Cardiolipin Biosynthesis CL(i-14:0/19:0/19:0/25:0) (SMP0710644)

Organism: Rattus norvegicus
Category: Metabolite Pathway / Metabolic
Propagated by homology from SMP0245653

Summary:
Cardiolipin (CL) is an important component of the inner mitochondrial membrane where it constitutes about 20% of the total lipid composition. It is essential for the optimal function of numerous enzymes that are involved in mitochondrial energy metabolism (Wikipedia). Cardiolipin biosynthesis occurs mainly in the mitochondria, but there also exists an alternative synthesis route for CDP-diacylglycerol that takes place in the endoplasmic reticulum. This second route may supplement this pathway. All membrane-localized enzymes are coloured dark green in the image. First, dihydroxyacetone phosphate (or glycerone phosphate) from glycolysis is used by the cytosolic enzyme glycerol-3-phosphate dehydrogenase [NAD(+)] to synthesize sn-glycerol 3-phosphate. Second, the mitochondrial outer membrane enzyme glycerol-3-phosphate acyltransferase esterifies an acyl-group to the sn-1 position of sn-glycerol 3-phosphate to form 1-acyl-sn-glycerol 3-phosphate (lysophosphatidic acid or LPA). Third, the enzyme 1-acyl-sn-glycerol-3-phosphate acyltransferase converts LPA into phosphatidic acid (PA or 1,2-diacyl-sn-glycerol 3-phosphate) by esterifying an acyl-group to the sn-2 position of the glycerol backbone. PA is then transferred to the inner mitochondrial membrane to continue cardiolipin synthesis. Fourth, magnesium-dependent phosphatidate cytidylyltransferase catalyzes the conversion of PA into CDP-diacylglycerol. Fifth, CDP-diacylglycerol--glycerol-3-phosphate 3-phosphatidyltransferase synthesizes phosphatidylglycerophosphate (PGP). Sixth, phosphatidylglycerophosphatase and protein-tyrosine phosphatase dephosphorylates PGP to form phosphatidylglycerol (PG). Last, cardiolipin synthase catalyzes the synthesis of cardiolipin by transferring a phosphatidyl group from a second CDP-diacylglycerol to PG. It requires a divalent metal cation cofactor.

References:
PMID 15057822, PMID 22673903, PMID 15489334, PMID 15632090